Transport reactions (facilitated diffusion) in an organism that the file does not name (part 5 of 5)
Subsystem of eciSM966_batch (ecModels, model), a genome-scale metabolic model of an organism that the file does not name. It holds 391 reactions and 110 genes.

391. symport: H+, myo-inositol [e]<=>[c] (No26)
   pmet_r_1382 [extracellular] + 5.848e-07 prot_W0TFK2 [cytoplasm] -> H+ [cytoplasm] + myo-inositol [cytoplasm]
   Genes: ywtG [KLMA_80101]